One subsystem of AGORA2 Solobacterium moorei F0204, a genome-scale metabolic model of Solobacterium moorei F0204, version 2.01: 3 reactions and 2 genes.

reaction | equation | compartment | EC | gene rule | PMID
Lysine biosynthesis AAA pathway 2/AcetylCoA to Lysine | N2-Acetyl-L-aminoadipyl-delta-phosphate + NADPH → N2-Acetyl-L-aminoadipate semialdehyde + NADP+ + phosphate | cytosol | - | g.3055.peg.804 | -
diaminopimelate decarboxylase | meso-2,6-Diaminoheptanedioate + H+ → CO2 + L-lysine | cytosol | 4.1.1.20 | g.3055.peg.398 | -
Dihydrodipicolinate reductase (NADPH), reversible | 2,3-Dihydrodipicolinate + H+ + NADPH ⇌ NADP+ + 2,3,4,5-Tetrahydrodipicolinate | cytosol | 1.3.1.26 | - | -

Subsystem: Lysine metabolism